Valine, leucine and isoleucine biosynthesis in Yarrowia lipolytica
Subsystem of v4.1.2 (Halion1/dFBA-Y.lipo), a genome-scale metabolic model of Yarrowia lipolytica. It holds 22 reactions and 11 genes.

reaction | equation | compartment | EC | gene rule | PMID
2-oxo-4-methyl-3-carboxypentanoate decarboxylation | (2S)-2-isopropyl-3-oxosuccinate + H+ => 4-methyl-2-oxopentanoate + CO2 | mitochondrion | 2.6.1.42 | YALI0D01265g | -
leucine transaminase | 2-oxoglutarate + L-leucine <=> 4-methyl-2-oxopentanoate + L-glutamate | mitochondrion | 2.6.1.42 | YALI0D01265g | 8798704
isoleucine transaminase | 2-oxoglutarate + L-isoleucine <=> (S)-3-methyl-2-oxopentanoate + L-glutamate | mitochondrion | 2.6.1.42 | YALI0D01265g | 8798704
valine transaminase, mitochondiral | 2-oxoglutarate + L-valine <=> 3-methyl-2-oxobutanoate + L-glutamate | mitochondrion | 2.6.1.42 | YALI0D01265g | 9748245
2-isopropylmalate synthase | 3-methyl-2-oxobutanoate + acetyl-CoA + H2O => CoA + H+ + 2-isopropylmalate | mitochondrion | 2.3.3.13 | YALI0B07447g | 6090272
3-isopropylmalate dehydratase | (2R,3S)-3-isopropylmalate <=> 2-isopropylmaleic acid + H2O | cytoplasm | 4.2.1.33 | YALI0B01364g | 3071717
2-isopropylmalate hydratase | 2-isopropylmaleic acid + H2O <=> 2-isopropylmalate | cytoplasm | 4.2.1.33 | YALI0B01364g | 3071717
3-isopropylmalate dehydrogenase | (2R,3S)-3-isopropylmalate + NAD => (2S)-2-isopropyl-3-oxosuccinate + H+ + NADH | cytoplasm | 1.1.1.85 | YALI0C00407g | 6297759
2-oxo-4-methyl-3-carboxypentanoate decarboxylation | (2S)-2-isopropyl-3-oxosuccinate + H+ => 4-methyl-2-oxopentanoate + CO2 | cytoplasm | 2.6.1.42 | YALI0F19910g | -
leucine transaminase | 2-oxoglutarate + L-leucine <=> 4-methyl-2-oxopentanoate + L-glutamate | cytoplasm | 2.6.1.42 | YALI0F19910g | 9748245
isoleucine transaminase | 2-oxoglutarate + L-isoleucine <=> (S)-3-methyl-2-oxopentanoate + L-glutamate | cytoplasm | 2.6.1.42 | YALI0F19910g | 8798704
valine transaminase | 2-oxoglutarate + L-valine <=> 3-methyl-2-oxobutanoate + L-glutamate | cytoplasm | 2.6.1.42 | YALI0F19910g | 9748245
2-isopropylmalate synthase | 3-methyl-2-oxobutanoate + acetyl-CoA + H2O => 2-isopropylmalate + CoA + H+ | cytoplasm | 2.3.3.13 | YALI0B07447g | 6090272
acetolactate synthase | H+ + 2 pyruvate => 2-acetyllactic acid + CO2 | mitochondrion | 2.2.1.6 | YALI0C00253g or (YALI0C09636g and YALI0C00253g) | 8972574
acetohydroxy acid isomeroreductase | 2-acetyllactic acid + H+ + NADPH => (R)-2,3-dihydroxy-3-methylbutanoate + NADP(+) | mitochondrion | 1.1.1.86 | YALI0D03135g | 8972574
dihydroxy-acid dehydratase (2,3-dihydroxy-3-methylbutanoate) | (R)-2,3-dihydroxy-3-methylbutanoate => 3-methyl-2-oxobutanoate + H2O | mitochondrion | 4.2.1.9 | YALI0C23408g | 14576278
L-serine deaminase | L-serine => ammonium + pyruvate | cytoplasm | 4.3.1.17, 4.3.1.19 | YALI0E10307g | 2194168
L-threonine deaminase | L-threonine => 2-oxobutanoate + ammonium | cytoplasm | 4.3.1.17, 4.3.1.19 | YALI0E10307g | 1628804
L-threonine deaminase | L-threonine => 2-oxobutanoate + ammonium | mitochondrion | 4.3.1.19 | YALI0D02497g | 3289762
2-aceto-2-hydroxybutanoate synthase | 2-oxobutanoate + H+ + pyruvate => (S)-2-acetyl-2-hydroxybutanoate + CO2 | mitochondrion | 2.2.1.6 | YALI0C00253g or (YALI0C09636g and YALI0C00253g) | 8972574
ketol-acid reductoisomerase (2-aceto-2-hydroxybutanoate) | (S)-2-acetyl-2-hydroxybutanoate + H+ + NADPH => (2R,3R)-2,3-dihydroxy-3-methylpentanoate + NADP(+) | mitochondrion | 1.1.1.86 | YALI0D03135g | 3027658
dihydroxy-acid dehydratase (2,3-dihydroxy-3-methylpentanoate) | (2R,3R)-2,3-dihydroxy-3-methylpentanoate => (S)-3-methyl-2-oxopentanoate + H2O | mitochondrion | 4.2.1.9 | YALI0C23408g | 14576278

Genes: YALI0C00253g, YALI0C09636g, YALI0B01364g, YALI0B07447g, YALI0F19910g, YALI0D01265g, YALI0C00407g, YALI0D03135g, YALI0C23408g, YALI0E10307g, YALI0D02497g